Fructose and mannose metabolism in Streptococcus salivarius
Subsystem of 1316413.3 (emmamglass/PATHGENN), a genome-scale metabolic model of Streptococcus salivarius. It holds 10 reactions and 19 genes.
The model file names no subsystems; reactions are grouped by the subsystem or pathway that their identifiers have in BiGG, VMH, KEGG or MetaCyc, so a group may be only a fragment of its pathway.
The model names genes by KEGG entries, such as ssah:HSISS4_00260. These are probably homologs, not this organism's own genes.

- beta-D-Mannose + Protein N-pros-phosphohistidine ⇌ D-mannose-6-phosphate + Protein histidine in the cytosol. Protein-N(pai)-phosphohistidine:sugar N(pai)-phosphotransferase (EC 2.7.1.69), encoded by ssah:HSISS4_00260 or strs:SSAL8618_01805 or ssah:HSISS4_00261 or ssah:HSISS4_00256 or lpq:AF91_15385 or ssah:HSISS4_00259 or ssr:SALIVB_0328.
- D-mannose-6-phosphate ⇌ 6-O-phosphonato-beta-D-fructofuranose in the cytosol. D-mannose-6-phosphate aldose-ketose-isomerase (EC 5.3.1.8), encoded by ssah:HSISS4_01205 or ssah:HSISS4_01639.
- ATP + D-Fructose ⇌ 6-O-phosphonato-beta-D-fructofuranose + ADP + H+ in the cytosol. ATP:D-fructose 6-phosphotransferase (EC 2.7.1.1, 2.7.1.4), encoded by ssah:HSISS4_01640.
- D-Fructose + Protein N-pros-phosphohistidine ⇌ Protein histidine + D-fructose-1-phosphate in the cytosol. Protein-N(pai)-phosphohistidine:sugar N(pai)-phosphotransferase (EC 2.7.1.69), encoded by stj:SALIVA_0383.
- D-fructose-1-phosphate + ATP ⇌ D-fructose-1,6-bisphosphate + ADP + H+ in the cytosol. Fructose-1-Phosphate Kinase (EC 2.7.1.56), encoded by ste:STER_0445 or ssr:SALIVB_0401.
- D-fructose-1-phosphate ⇌ Glycerone-phosphate + D-Glyceraldehyde in the cytosol. D-Fructose 1-phosphate D-glyceraldehyde-3-phosphate-lyase (EC 4.1.2.13), encoded by ssr:SALIVB_2030.
- D-Glyceraldehyde + ATP ⇌ ADP + H+ + Glyceraldehyde3-phosphate in the cytosol. ATP:D-glyceraldehyde 3-phosphotransferase (EC 2.7.1.28), encoded by arca:HC352_05770.
- D-Mannitol + Protein N-pros-phosphohistidine ⇌ 1-O-phosphonato-D-mannitol + Protein histidine in the cytosol. Protein-N(pai)-phosphohistidine:sugar N(pai)-phosphotransferase (EC 2.7.1.69), encoded by dat:HRM2_08670.
- D-Mannose1-phosphate + GTP → PPi + GDP-mannose in the cytosol. Mannose-1-Phosphate Guanylyltransferase (EC 2.7.7.13), encoded by ful:C4N20_04100.
- Levan + H2O ⇌ D-Fructose in the cytosol. beta-D-Fructan fructohydrolase (EC 3.2.1.80), encoded by ssah:HSISS4_01163 or stj:SALIVA_1307.

Genes: ste:STER_0445, ssr:SALIVB_0401, stj:SALIVA_0383, ssah:HSISS4_01640, ssah:HSISS4_00260, strs:SSAL8618_01805, ssah:HSISS4_00261, ssah:HSISS4_00256, lpq:AF91_15385, ssah:HSISS4_00259, ssr:SALIVB_0328, arca:HC352_05770, ssah:HSISS4_01205, ssah:HSISS4_01639, ful:C4N20_04100, ssah:HSISS4_01163, stj:SALIVA_1307, ssr:SALIVB_2030, dat:HRM2_08670